One subsystem of target_model_temp_malcoa (kaist-sbml/gem), a genome-scale metabolic model of an organism or community that the file does not name: 10 reactions and 25 genes.

1. fumarase, EC 4.2.1.2
   Fumarate + H2O ⇌ L-Malate  (cytoplasm)
   Genes: SVEN_RS23375 or SVEN_RS01055

2. malate dehydrogenase, EC 1.1.1.299, 1.1.1.37
   L-Malate + NAD+ ⇌ H+ + Oxaloacetate + NADH  (cytoplasm)
   Genes: SVEN_RS22335

3. citrate synthase, EC 2.3.3.1, 2.3.3.16, 2.3.3.3
   H2O + Oxaloacetate + Acetyl-CoA → CoA + H+ + Citrate  (cytoplasm)
   Genes: SVEN_RS27710 or SVEN_RS12475 or SVEN_RS20850 or SVEN_RS27710 or SVEN_RS12475

4. aconitase (half-reaction A, Citrate hydro-lyase), EC 4.2.1.3
   Citrate ⇌ cis-Aconitate + H2O  (cytoplasm)
   Genes: SVEN_RS28845

5. aconitase (half-reaction B, Isocitrate hydro-lyase), EC 4.2.1.3
   cis-Aconitate + H2O ⇌ Isocitrate  (cytoplasm)
   Genes: SVEN_RS28845

6. isocitrate dehydrogenase (NADP), EC 1.1.1.42
   NADP+ + Isocitrate ⇌ 2-Oxoglutarate + CO2 + NADPH  (cytoplasm)
   Genes: SVEN_RS02080

7. 2-Oxogluterate dehydrogenase, EC 1.2.1.52, 1.2.4.2, 1.8.1.4
   CoA + NAD+ + 2-Oxoglutarate → CO2 + NADH + Succinyl-CoA  (cytoplasm)
   Genes: (SVEN_RS17720 and SVEN_RS09060 and SVEN_RS24635) or (SVEN_RS34225 and SVEN_RS34090 and SVEN_RS18435 and SVEN_RS09060) or SVEN_RS22785 or SVEN_RS00720 or SVEN_RS09055 or SVEN_RS18435

8. succinyl-CoA synthetase (ADP-forming), EC 6.2.1.5
   CoA + Succinate + ATP ⇌ Phosphate + Succinyl-CoA + ADP  (cytoplasm)
   Genes: (SVEN_RS22265 and SVEN_RS22270) or (SVEN_RS22265 and SVEN_RS22270)

9. 2-Oxogluterate dehydrogenase (NADP via ferredoxin)
   NADP+ + CoA + 2-Oxoglutarate → Succinyl-CoA + NADPH + CO2  (cytoplasm)
   Genes: (SVEN_RS21340 and SVEN_RS21345) or (SVEN_RS11335 and SVEN_RS34630 and SVEN_RS21340 and SVEN_RS21345)

10. Citrate lyase, EC 4.1.3.6
   Citrate → Oxaloacetate + Acetate  (cytoplasm)
   Genes: SCO2033 or SVEN_RS31250

Genes: SVEN_RS28845, SVEN_RS17720, SVEN_RS09060, SVEN_RS24635, SVEN_RS34225, SVEN_RS34090, SVEN_RS18435, SVEN_RS22785, SVEN_RS00720, SVEN_RS09055, SVEN_RS21340, SVEN_RS21345, SVEN_RS11335, SVEN_RS34630, SCO2033, SVEN_RS31250, SVEN_RS27710, SVEN_RS12475, SVEN_RS20850, SVEN_RS23375, SVEN_RS01055, SVEN_RS02080, SVEN_RS22335, SVEN_RS22265, SVEN_RS22270

Subsystem: Citric Acid Cycle